Cardiolipin Biosynthesis CL(12:0/i-12:0/16:0/24:0) (SMP0619591)

Organism: Rattus norvegicus
Category: Metabolite Pathway / Metabolic
Propagated by homology from SMP0192716

Summary:
Cardiolipin (CL) is an important component of the inner mitochondrial membrane where it constitutes about 20% of the total lipid composition. It is essential for the optimal function of numerous enzymes that are involved in mitochondrial energy metabolism (Wikipedia). Cardiolipin biosynthesis occurs mainly in the mitochondria, but there also exists an alternative synthesis route for CDP-diacylglycerol that takes place in the endoplasmic reticulum. This second route may supplement this pathway. All membrane-localized enzymes are coloured dark green in the image. First, dihydroxyacetone phosphate (or glycerone phosphate) from glycolysis is used by the cytosolic enzyme glycerol-3-phosphate dehydrogenase [NAD(+)] to synthesize sn-glycerol 3-phosphate. Second, the mitochondrial outer membrane enzyme glycerol-3-phosphate acyltransferase esterifies an acyl-group to the sn-1 position of sn-glycerol 3-phosphate to form 1-acyl-sn-glycerol 3-phosphate (lysophosphatidic acid or LPA). Third, the enzyme 1-acyl-sn-glycerol-3-phosphate acyltransferase converts LPA into phosphatidic acid (PA or 1,2-diacyl-sn-glycerol 3-phosphate) by esterifying an acyl-group to the sn-2 position of the glycerol backbone. PA is then transferred to the inner mitochondrial membrane to continue cardiolipin synthesis. Fourth, magnesium-dependent phosphatidate cytidylyltransferase catalyzes the conversion of PA into CDP-diacylglycerol. Fifth, CDP-diacylglycerol--glycerol-3-phosphate 3-phosphatidyltransferase synthesizes phosphatidylglycerophosphate (PGP). Sixth, phosphatidylglycerophosphatase and protein-tyrosine phosphatase dephosphorylates PGP to form phosphatidylglycerol (PG). Last, cardiolipin synthase catalyzes the synthesis of cardiolipin by transferring a phosphatidyl group from a second CDP-diacylglycerol to PG. It requires a divalent metal cation cofactor.

References:
PMID 15057822, PMID 22673903, PMID 15489334, PMID 15632090